One subsystem of 41276.4 (emmamglass/ProbioticsAndWomensHealth), a genome-scale metabolic model of Brevundimonas vesicularis: 37 reactions.
The model file names no subsystems; reactions are grouped by the subsystem or pathway that their identifiers have in BiGG, VMH, KEGG or MetaCyc, so a group may be only a fragment of its pathway.

reaction | equation | compartment | EC | gene rule | PMID
Nonpolar-Amino-Acid-Transporting Atpase | H2O [extracellular] + L-Tryptophan [extracellular] + ATP [cytosol] => ADP [cytosol] + Phosphate [cytosol] + L-Tryptophan [cytosol] + H+ [cytosol] | several | 3.6.3.22 | - | -
TRANS-RXN-227.cm | Citrulline [extracellular] <=> Citrulline [cytosol] | several | - | - | -
Cotransport of L-phenylalanine and H+ | 2 L-Phenylalanine [extracellular] + 2 H+ [extracellular] <=> 2 L-Phenylalanine [cytosol] + 2 H+ [cytosol] | several | - | - | -
Nonpolar-Amino-Acid-Transporting Atpase | L-Valine [extracellular] + H2O [extracellular] + ATP [cytosol] => ADP [cytosol] + Phosphate [cytosol] + H+ [cytosol] + L-Valine [cytosol] | several | 3.6.3.22 | - | -
ATP phosphohydrolase (polar-amino-acid-importing) | L-Tyrosine [extracellular] + H2O [extracellular] + ATP [cytosol] => ADP [cytosol] + Phosphate [cytosol] + H+ [cytosol] + L-Tyrosine [cytosol] | several | 3.6.3.21 | - | -
Vitamin B6 Transport (Plasma Membrane) | Pyridoxol [extracellular] <=> Pyridoxol [cytosol] | several | - | - | -
JM_Cre_733 | Oxaloacetate [extracellular] + H+ [extracellular] + Citrate [extracellular] <=> Oxaloacetate [cytosol] + H+ [cytosol] + Citrate [cytosol] | several | - | - | -
Abc-Type Manganese Permease Complex | Mn2+ [extracellular] + H2O [extracellular] + ATP [cytosol] <=> Mn2+ [cytosol] + ADP [cytosol] + Phosphate [cytosol] + H+ [cytosol] | several | 3.6.3.35, 3.A.1.15.-, 7.2.2.c | - | -
Riboflavin permease | Riboflavin [extracellular] <=> Riboflavin [cytosol] | several | - | - | -
Mg2+-Importing Atpase | Mg [extracellular] + H2O [extracellular] + ATP [cytosol] => ADP [cytosol] + Phosphate [cytosol] + H+ [cytosol] + Mg [cytosol] | several | 3.6.3.2, 7.2.2.m | - | -
Cotransport of L-histidine and H+ | 2 L-Histidine [extracellular] + 2 H+ [extracellular] <=> 2 H+ [cytosol] + 2 L-Histidine [cytosol] | several | - | - | -
Thiamine Transport Via Abc System | Thiamin [extracellular] + H2O [extracellular] + ATP [cytosol] => ADP [cytosol] + Phosphate [cytosol] + H+ [cytosol] + Thiamin [cytosol] | several | 7.6.2.p | - | -
Cotransport of L-methionine and H+ | 2 L-Methionine [extracellular] + 2 H+ [extracellular] <=> 2 L-Methionine [cytosol] + 2 H+ [cytosol] | several | - | - | -
Rxnbwi-115367.Ce | Co2+ [extracellular] + H2O [extracellular] + ATP [cytosol] <=> ADP [cytosol] + Phosphate [cytosol] + H+ [cytosol] + Co2+ [cytosol] | several | - | - | -
Folate Transport (Plasma Membrane) | Folate [extracellular] <=> Folate [cytosol] | several | - | - | -
Cotransport of L-leucine and H+ | 2 L-Leucine [extracellular] + 2 H+ [extracellular] <=> 2 H+ [cytosol] + 2 L-Leucine [cytosol] | several | - | - | -
calcium efflux  via ABC system | H2O [extracellular] + ATP [cytosol] + Ca2+ [extracellular] <=> ADP [cytosol] + Phosphate [cytosol] + Ca2+ [cytosol] + H+ [cytosol] | several | 3.6.3.-, 3.6.3.8, 7.2.2.h | - | -
adenosine transport via diffusion (extracellular to periplasm) | Adenosine [extracellular] <=> Adenosine [cytosol] | several | - | - | -
Pantothenate transport via diffusion (extracellular to periplasm) | PAN [extracellular] <=> PAN [cytosol] | several | - | - | -
Phosphate-Transporting Atpase | H2O [extracellular] + Phosphate [extracellular] + ATP [cytosol] => ADP [cytosol] + 2 Phosphate [cytosol] + H+ [cytosol] | several | 3.6.3.27, 3.A.1.7.-, 7.3.2.1 | - | -
Light_rxn_1 | 2 NADPH [cytosol] + O2 [cytosol] + 14 H+ [cytosol] => 2 H2O [extracellular] + 2 NADP [cytosol] + 12 H+ [extracellular] | several | - | - | -
Chloride/Proton Antiport | 2 Cl- [extracellular] + H+ [extracellular] <=> H+ [cytosol] + 2 Cl- [cytosol] | several | - | - | -
Light_rxn_2 | 3 ADP [cytosol] + 3 Phosphate [extracellular] + 14 H+ [extracellular] <=> 3 H2O [cytosol] + 3 ATP [cytosol] + 11 H+ [cytosol] | several | - | - | -
Biotin ABC transporter | BIOT [extracellular] + H2O [extracellular] + ATP [cytosol] => ADP [cytosol] + Phosphate [cytosol] + H+ [cytosol] + BIOT [cytosol] | several | - | - | -
Oxaloacetate Decarboxylase (na pump) | Oxaloacetate [extracellular] + H+ [extracellular] + 2 Na+ [extracellular] <=> CO2 [cytosol] + Pyruvate [cytosol] + 2 Na+ [cytosol] | several | - | - | -
Cotransport of L-glycine and H+ | 2 Glycine [extracellular] + 2 H+ [extracellular] <=> 2 Glycine [cytosol] + 2 H+ [cytosol] | several | - | - | -
sodium independent glutamine/arginine exchange | L-Arginine [extracellular] + L-Glutamine [extracellular] <=> L-Arginine [cytosol] + L-Glutamine [cytosol] | several | - | - | -
Trans-Rxnbwi-115637.Ce.Maizeexp.Ile_Ile | H+ [extracellular] + L-Isoleucine [extracellular] <=> H+ [cytosol] + L-Isoleucine [cytosol] | several | - | - | -
Cotransport of L-alanine and H+ | 2 L-Alanine [extracellular] + 2 H+ [extracellular] <=> 2 L-Alanine [cytosol] + 2 H+ [cytosol] | several | - | - | -
Trans-Rxnbwi-115637.Ce.Maizeexp.Asn_Asn | H+ [extracellular] + L-Asparagine [extracellular] <=> H+ [cytosol] + L-Asparagine [cytosol] | several | - | - | -
D-Glucose Transport Via Pep:Pyr Pts | D-Glucose [extracellular] + Phosphoenolpyruvate [cytosol] => Pyruvate [cytosol] + D-glucose-6-phosphate [cytosol] | several | - | - | -
Aspartate transport via proton symport (2 H) (periplasm) | L-Aspartate [extracellular] + 2 H+ [extracellular] <=> L-Aspartate [cytosol] + 2 H+ [cytosol] | several | - | - | -
Cotransport of L-serine and H+ | 2 L-Serine [extracellular] + 2 H+ [extracellular] <=> 2 L-Serine [cytosol] + 2 H+ [cytosol] | several | - | - | -
Trans-Rxnbwi-115637.Ce.Maizeexp.Thr_Thr | H+ [extracellular] + L-Threonine [extracellular] <=> H+ [cytosol] + L-Threonine [cytosol] | several | - | - | -
- | L-Glutamate [extracellular] + L-Proline [extracellular] <=> L-Glutamate [cytosol] + L-Proline [cytosol] | several | - | - | -
L-Lysine Transport Out Via Proton Antiport Reversible | L-Lysine [extracellular] + H+ [extracellular] <=> L-Lysine [cytosol] + H+ [cytosol] | several | - | - | -
Cotransport of L-cysteine and H+ | 2 H+ [extracellular] + 2 L-Cysteine [extracellular] <=> 2 H+ [cytosol] + 2 L-Cysteine [cytosol] | several | - | - | -

Subsystem: Transport